Bacteroides_thetaiotaomicron_VPI_5482.mat&Lactobacillus_plantarum_JDM1.mat (Aruldoss-Immanuel/Community_model): Valine, leucine, and isoleucine metabolism
Organism: Bacteroides thetaiotaomicron
39 reactions and 20 genes.

1. dihydroxy-acid dehydratase (2,3-dihydroxy-3-methylbutanoate)
   (R)-2,3-Dihydroxy-3-methylbutanoate -> 3-methyl-2-oxobutanoate + H2O  (c org1)
   Genes: 6666666.58896.peg.2234_org1

2. 3-methyl-2-oxobutanoate synthase
   3-Carboxy-3-hydroxy-4-methylpentanoate + CoA + H+ <-> 3-methyl-2-oxobutanoate + Acetyl-CoA + H2O  (c org1)
   Genes: 226186.12.peg.1912_org1

3. 2-isopropylmalate synthase
   3-methyl-2-oxobutanoate + Acetyl-CoA + H2O -> 3-Carboxy-3-hydroxy-4-methylpentanoate + CoA + H+  (c org1)

4. 2-isopropylmalate hydratase
   2-Isopropylmaleate + H2O <-> 3-Carboxy-3-hydroxy-4-methylpentanoate  (c org1)
   Genes: 6666666.58896.peg.1985_org1 and 6666666.58896.peg.1984_org1

5. 2-oxoisovalerate dehydrogenase (acylating; 3-methyl-2-oxobutanoate)
   3-methyl-2-oxobutanoate + CoA + NAD+ -> CO2 + isobutyryl-CoA(4-) + NADH  (c org1)

6. Valine Transaminase
   2-Oxoglutarate + L-valine <-> 3-methyl-2-oxobutanoate + L-glutamate(1-)  (c org1)
   Genes: 6666666.58896.peg.4146_org1

7. Isoleucine Transaminase
   2-Oxoglutarate + L-isoleucine <-> 3-methyl-2-oxopentanoate + L-glutamate(1-)  (c org1)
   Genes: 6666666.58896.peg.4146_org1

8. 2-oxoisovalerate dehydrogenase (acylating; 3-methyl-2-oxopentanoate)
   3-methyl-2-oxopentanoate + CoA + NAD+ -> 2-methylbutanoyl-CoA(4-) + CO2 + NADH  (c org1)

9. Leucine Transaminase
   2-Oxoglutarate + L-leucine <-> 4-methyl-2-oxopentanoate + L-glutamate(1-)  (c org1)
   Genes: 226186.12.peg.3957_org1

10. 2-oxoisovalerate dehydrogenase (acylating; 4-methyl-2-oxopentaoate)
   4-methyl-2-oxopentanoate + CoA + NAD+ <-> CO2 + Isovaleryl-CoA + NADH  (c org1)

11. citramalate synthase
   Acetyl-CoA + H2O + pyruvate -> (R)-2-Methylmalate + CoA + H+  (c org1)
   Genes: 226186.12.peg.1909_org1

12. (R)-2-methylmalate dehydratase
   (R)-2-Methylmalate <-> 2-Methylmaleate + H2O  (c org1)

13. 3-isopropylmalate/(R)-2-methylmalate dehydratase
   2-Methylmaleate + H2O <-> D-erythro-3-Methylmalate  (c org1)

14. (2R,3S)-3-methylmalate:NAD+ oxidoreductase
   D-erythro-3-Methylmalate + NAD+ -> 2-Oxobutanoate + CO2 + NADH  (c org1)

15. (S)-2-Aceto-2-hydroxybutanoate pyruvate-lyase (carboxylating)
   2-Oxobutanoate + Hydroxy ethyl Thiamin diphosphate <-> (S)-2-Aceto-2-hydroxybutanoate + Thiamine diphosphate  (c org1)
   Genes: 226186.12.peg.2137_org1 and 6666666.58896.peg.2233_org1

16. (S)-2-Aceto-2-hydroxybutanoate isomerase
   (S)-2-Aceto-2-hydroxybutanoate <-> (R)-3-Hydroxy-3-methyl-2-oxopentanoate  (c org1)
   Genes: 6666666.58896.peg.2230_org1

17. (R)-2,3-Dihydroxy-3-methylpentanoate:NADP+ oxidoreductase
   (R)-2,3-Dihydroxy-3-methylpentanoate + NADP+ <-> (R)-3-Hydroxy-3-methyl-2-oxopentanoate + H+ + NADPH  (c org1)
   Genes: 6666666.58896.peg.2230_org1

18. ketol-acid reductoisomerase (2-Acetolactate)
   (S)-2-Aceto-2-hydroxybutanoate + H+ + NADPH <-> (R)-2,3-Dihydroxy-3-methylpentanoate + NADP+  (c org1)
   Genes: 226186.12.peg.2135_org1

19. Dihydroxy-acid dehydratase (2,3-dihydroxy-3-methylpentanoate)
   (R)-2,3-Dihydroxy-3-methylpentanoate -> 3-methyl-2-oxopentanoate + H2O  (c org1)
   Genes: 6666666.58896.peg.2234_org1

20. pyruvatethiamin diphosphate acetaldehydetransferase
   H+ + pyruvate + Thiamine diphosphate -> CO2 + Hydroxy ethyl Thiamin diphosphate  (c org1)
   Genes: 226186.12.peg.2137_org1 and 6666666.58896.peg.2233_org1

21. 2-Acetolactate pyruvate-lyase (carboxylating)
   (S)-2-Acetolactate + Thiamine diphosphate <-> Hydroxy ethyl Thiamin diphosphate + pyruvate  (c org1)
   Genes: 226186.12.peg.2137_org1 and 6666666.58896.peg.2233_org1

22. 3-isopropylmalate dehydrogenase (EC 1.1.1.85)
   3-Carboxy-2-hydroxy-4-methylpentanoate + NAD+ <-> 3-Carboxy-4-methyl-2-oxopentanoate + H+ + NADH  (c org1)
   Genes: 6666666.58896.peg.1982_org1

23. 2-Oxo-4-methyl-3-carboxypentanoate decarboxylation
   3-Carboxy-4-methyl-2-oxopentanoate + H+ -> 4-methyl-2-oxopentanoate + CO2  (c org1)

24. 3-isopropylmalate dehydratase
   3-Carboxy-2-hydroxy-4-methylpentanoate <-> 2-Isopropylmaleate + H2O  (c org1)
   Genes: 6666666.58896.peg.1984_org1 and 6666666.58896.peg.1985_org1

25. ketol-acid reductoisomerase (2,3-dihydroxy-3-methylbutanoate)
   (R)-2,3-Dihydroxy-3-methylbutanoate + NADP+ <-> (S)-2-Acetolactate + H+ + NADPH  (c org1)
   Genes: 226186.12.peg.2135_org1

26. (S)-2-Acetolactate isomerase
   (S)-2-Acetolactate <-> 2-Oxo-3-hydroxyisovalerate  (c org1)
   Genes: 6666666.58896.peg.2230_org1

27. ketol-acid reductoisomerase (2,3-dihydroxy-3-methylbutanoate)
   (R)-2,3-Dihydroxy-3-methylbutanoate + NADP+ <-> 2-Oxo-3-hydroxyisovalerate + H+ + NADPH  (c org1)
   Genes: 226186.12.peg.2135_org1

28. Leucine oxidation by gut bacteria
   2 H2O + 3 L-leucine -> CO2 + 2 Isocaproate + Isovalerate, 3-Methylbutanoate + 3 Ammonium  (c org1)

29. Methylmalonyl Coenzyme A Decarboxylase
   H+ + (S)-methylmalonyl-CoA(5-) -> CO2 + Propanoyl-CoA  (c org1)
   Genes: (6666666.58896.peg.1801_org1 or 6666666.58896.peg.4705_org1) or 6666666.58896.peg.1798_org1

30. Valine oxidation by gut bacteria
   4 H2O + 5 L-valine -> CO2 + H+ + 6 Isobutyrate, 2-Methylpropanoate + 5 Ammonium  (c org1)

31. 2-Acetolactate pyruvate-lyase (carboxylating)
   (S)-2-Acetolactate + Thiamine diphosphate <-> Hydroxy ethyl Thiamin diphosphate + pyruvate  (c org2)
   Genes: 644042.15.peg.851_org2

32. pyruvatethiamin diphosphate acetaldehydetransferase
   H+ + pyruvate + Thiamine diphosphate -> CO2 + Hydroxy ethyl Thiamin diphosphate  (c org2)
   Genes: 644042.15.peg.851_org2 or (644042.15.peg.1850_org2 and 644042.15.peg.1851_org2)

33. Isoleucine Transaminase
   2-Oxoglutarate + L-isoleucine <-> 3-methyl-2-oxopentanoate + L-glutamate(1-)  (c org2)
   Genes: 644042.15.peg.2049_org2

34. 2-oxoisovalerate dehydrogenase (acylating; 3-methyl-2-oxopentanoate)
   3-methyl-2-oxopentanoate + CoA + NAD+ -> 2-methylbutanoyl-CoA(4-) + CO2 + NADH  (c org2)

35. Leucine Transaminase
   2-Oxoglutarate + L-leucine <-> 4-methyl-2-oxopentanoate + L-glutamate(1-)  (c org2)
   Genes: 644042.3.peg.2007_org2

36. 2-oxoisovalerate dehydrogenase (acylating; 4-methyl-2-oxopentaoate)
   4-methyl-2-oxopentanoate + CoA + NAD+ <-> CO2 + Isovaleryl-CoA + NADH  (c org2)

37. Valine Transaminase
   2-Oxoglutarate + L-valine <-> 3-methyl-2-oxobutanoate + L-glutamate(1-)  (c org2)
   Genes: 644042.15.peg.2049_org2

38. 2-oxoisovalerate dehydrogenase (acylating; 3-methyl-2-oxobutanoate)
   3-methyl-2-oxobutanoate + CoA + NAD+ -> CO2 + isobutyryl-CoA(4-) + NADH  (c org2)

39. Lipoamide synthase
   S-Acetyldihydrolipoamide + Thiamine diphosphate -> Hydroxy ethyl Thiamin diphosphate + lipoamide  (c org2)
   Genes: 644042.15.peg.1850_org2 and 644042.15.peg.1851_org2

Genes: 6666666.58896.peg.2230_org1, 226186.12.peg.1912_org1, 226186.12.peg.2137_org1, 6666666.58896.peg.2233_org1, 226186.12.peg.1909_org1, 6666666.58896.peg.2234_org1, 6666666.58896.peg.4146_org1, 6666666.58896.peg.1982_org1, 6666666.58896.peg.1984_org1, 6666666.58896.peg.1985_org1, 226186.12.peg.2135_org1, 226186.12.peg.3957_org1, 6666666.58896.peg.1801_org1, 6666666.58896.peg.4705_org1, 6666666.58896.peg.1798_org1, 644042.15.peg.851_org2, 644042.15.peg.1850_org2, 644042.15.peg.1851_org2, 644042.15.peg.2049_org2, 644042.3.peg.2007_org2